Ubiquinone and other terpenoid-quinone biosynthesis in Prevotella melaninogenica
Subsystem of 28132.5 (emmamglass/PATHGENN), a genome-scale metabolic model of Prevotella melaninogenica. It holds 19 reactions and 15 genes.
The model file names no subsystems; reactions are grouped by the subsystem or pathway that their identifiers have in BiGG, VMH, KEGG or MetaCyc, so a group may be only a fragment of its pathway.
The model names genes by KEGG entries, such as sru:SRU_0548. These are probably homologs, not this organism's own genes.

1. R05614 (rxn32357_c), EC 2.1.1.64
   2-Octaprenyl-3-methyl-5-hydroxy-6-methoxy-1,4-benzoquinone + S-Adenosyl-L-methionine <=> Ubiquinone-8 + S-Adenosyl-homocysteine + 3 H+  (cytosol)
   Genes: sru:SRU_0548

2. S-Adenosyl-L-Methionine:3-(All-Trans-Octaprenyl)Benzene-1,2-Diol 2-O-Methyltransferase (rxn03395_c), EC 2.1.1.222
   2-Octaprenyl-6-hydroxyphenol + S-Adenosyl-L-methionine <=> 2-Octaprenyl-6-methoxyphenol + S-Adenosyl-homocysteine + H+  (cytosol)
   Genes: sru:SRU_0548

3. S-Adenosyl-L-Methionine:3-Polyprenylcatechol 1-O-Methyltransferase; (rxn33220_c), EC 2.1.1.-, 2.1.1.222
   3-Polyprenylcatechol + S-Adenosyl-L-methionine <=> 2-Polyprenyl-6-methoxyphenol + S-Adenosyl-homocysteine + H+  (cytosol)
   Genes: sru:SRU_0548

4. R08781 (rxn15785_c), EC 2.1.1.114, 2.1.1.64
   2-Polyprenyl-3-methyl-5-hydroxy-6-methoxy-1,4-benzoquinone + S-Adenosyl-L-methionine <=> Q + S-Adenosyl-homocysteine  (cytosol)
   Genes: sru:SRU_0548

5. R08774 (rxn15783_c), EC 2.1.1.201
   2-Polyprenyl-6-methoxy-1,4-benzoquinone + S-Adenosyl-L-methionine <=> 2-Polyprenyl-3-methyl-6-methoxy-1,4-benzoquinone + S-Adenosyl-homocysteine + H+  (cytosol)
   Genes: pje:CRM71_10895

6. S-Adenosyl-L-Methione:Demethylmenaquinone Methyltransferase (rxn06831_c), EC 2.1.1.163
   S-Adenosyl-L-methionine + 2dmmq7 <=> mql7 + S-Adenosyl-homocysteine + H+  (cytosol)
   Genes: pje:CRM71_10895

7. S-adenosyl-L-methione:demethylmenaquinol methyltransferase (rxn16584_c), EC 2.1.1.163
   Demethylmenaquinol + S-Adenosyl-L-methionine <=> Menaquinol + S-Adenosyl-homocysteine + H+  (cytosol)
   Genes: pje:CRM71_10895

8. Tyrosine Transaminase (rxn37937_c), EC 2.6.1.1, 2.6.1.5, 2.6.1.57
   L-Tyrosine + 2-Oxoglutarate <=> p-hydroxyphenylpyruvate + L-Glutamate  (cytosol)
   Genes: pmz:HMPREF0659_A6793 or mdv:C5Q96_00430 or pmz:HMPREF0659_A5403 or pmz:HMPREF0659_A6790

9. 4-Hydroxybenzoyl-CoA hydrolase (rxn00965_c), EC 3.1.2.23
   4-Hydroxybenzoyl-CoA + H2O => 4-Hydroxybenzoate + CoA + H+  (cytosol)
   Genes: msx:AU14_00735

10. chorismate pyruvate-lyase (4-hydroxybenzoate-forming) (rxn00966_c), EC 4.1.3.40
   Pyruvate + 4-Hydroxybenzoate => Chorismate  (cytosol)

11. Menf (rxn19940_c), EC 5.4.4.2, 5.4.99.6
   Chorismate <=> Isochorismate  (cytosol)
   Genes: pmz:HMPREF0659_A6048

12. Sephchc Synthase (rxn17648_c), EC 2.2.1.9
   2-Oxoglutarate + H+ + Isochorismate => 2-Succinyl-5-enolpyruvyl-6-hydroxy-3-cyclohexene-1-carboxylate + CO2  (cytosol)
   Genes: pmz:HMPREF0659_A6049

13. (1R,6R)-6-hydroxy-2-succinylcyclohexa-2,4-diene-1-carboxylate hydrolyase (2-succinylbenzoate-forming) (rxn20471_c), EC 4.2.1.113
   SHCHC => H2O + Succinylbenzoate  (cytosol)
   Genes: pfus:ADJ77_01170

14. O-Succinylbenzoate:CoA ligase (AMP-forming) (rxn02831_c), EC 6.2.1.26
   Succinylbenzoate + ATP + CoA => Succinylbenzoyl-CoA + PPi + AMP + H+  (cytosol)
   Genes: pmz:HMPREF0659_A6053 or bwh:A9C19_04010

15. Naphthoate Synthase (rxn32673_c), EC 4.1.3.36
   H+ + Succinylbenzoyl-CoA <=> H2O + 1,4-Dihydroxy-2-naphthoyl-CoA  (cytosol)
   Genes: pfus:ADJ77_01180

16. 1,4-dihydroxy-2-naphthoyl-CoA hydrolase (rxn25494_c), EC 3.1.2.28
   1,4-Dihydroxy-2-naphthoyl-CoA + H2O => 1-4-Dihydroxy-2-naphthoate + CoA + H+  (cytosol)
   Genes: pmz:HMPREF0659_A6047

17. rxn04673 (rxn04673_c), EC 2.5.1.-
   Phytyl diphosphate + 1-4-Dihydroxy-2-naphthoate => Demethylphylloquinone + CO2 + PPi + 2 H+  (cytosol)
   Genes: pmz:HMPREF0659_A7120

18. rxn04674 (rxn04674_c), EC 2.1.1.163
   S-Adenosyl-L-methionine + Demethylphylloquinone => Vitamin K1 + S-Adenosyl-homocysteine + H+  (cytosol)
   Genes: pje:CRM71_10895

19. rxn03397_c, EC 2.1.1.201
   2-Octaprenyl-6-methoxy-1,4-benzoquinone + S-Adenosyl-L-methionine => 2-Octaprenyl-3-methyl-6-methoxy-1,4-benzoquinone + S-Adenosyl-homocysteine + H+  (cytosol)
   Genes: pje:CRM71_10895